Integrated stress response (ISR) signaling pathway - Variovorax sp. PAMC26660
KEGG pathway vaz04156
Organism: Variovorax sp. PAMC26660 (Prokaryotes > Bacteria > Betaproteobacteria > Variovorax)
The steps and any description are KEGG's general ones. This genome's genes are matched to them by orthology.
Only part of this genome's gene assignments is listed here.
Class: Cellular Processes > Cell growth and death

Genes:
* dnaK (H7F35_22590): molecular chaperone DnaK [K04043]
* groL (H7F35_18080): chaperonin GroEL [K04077; EC 5.6.1.7]
* htpG (H7F35_09695): molecular chaperone HtpG [K04079]
* H7F35_01545: glutathione-specific gamma-glutamylcyclotransferase [K07232; EC 4.3.2.7]
